Model Exported from COBRA Toolbox (segrelab/Prochlorococcus_Model): Cysteine and methionine metabolism
Organism: Prochlorococcus marinus subsp. pastoris str. CCMP1986
19 reactions and 16 genes.

reaction | equation | compartment | EC | gene rule | PMID
R00192: S-Adenosyl-L-homocysteine hydrolase | 2 H2O + S-Adenosyl-L-homocysteine -> L-Homocysteine + Adenosine | cytoplasm | - | COBRAProtein530 | -
R00946: 5-Methyltetrahydrofolate:L-homocysteine S-methyltransferase | L-Homocysteine + 5-Methyltetrahydrofolate -> L-Methionine + Tetrahydrofolate | cytoplasm | - | COBRAProtein313 | -
R00177: ATP:L-methionine S-adenosyltransferase | H2O + ATP + L-Methionine -> Orthophosphate + Diphosphate + S-Adenosyl-L-methionine | cytoplasm | - | COBRAProtein130 | -
R00178: S-adenosyl-L-methionine carboxy-lyase [(5-deoxy-5-adenosyl)(3-aminopropyl)methylsulfonium-forming] | S-Adenosyl-L-methionine + H+ -> CO2 + S-Adenosylmethioninamine | cytoplasm | - | COBRAProtein508 | -
R01920: S-adenosylmethioninamine:putrescine 3-aminopropyltransferase | Putrescine + S-Adenosylmethioninamine -> H+ + 5-Methylthioadenosine + Spermidine | cytoplasm | - | COBRAProtein550 | -
R01402FAKE: S-methyl-5-thioadenosine:phosphate S-methyl-5-thio-alpha-D-ribosyl-transferase | 5-Methylthioadenosine -> Adenine + S-Methyl-5-thio-D-ribose | cytoplasm | - | COBRAProtein126 | -
R02869: S-adenosylmethioninamine:spermidine 3-aminopropyltransferase | Spermidine + S-Adenosylmethioninamine -> H+ + 5-Methylthioadenosine + Spermine | cytoplasm | - | COBRAProtein550 | -
R01286: L-cystathionine L-homocysteine-lyase | H2O + L-Cystathionine <-> Ammonia + Pyruvate + L-Homocysteine | cytoplasm | - | COBRAProtein162 | -
R01287: O-acetyl-L-homoserine:hydrogen sulfide S-(3-amino-3-carboxypropyl)transferase | Acetate + L-Homocysteine -> Hydrogen sulfide + O-Acetyl-L-homoserine | cytoplasm | - | COBRAProtein251 | -
R00782: L-Cysteine hydrogen-sulfide-lyase | H2O + L-Cysteine <-> Ammonia + Pyruvate + Hydrogen sulfide | cytoplasm | - | COBRAProtein63 and COBRAProtein162 and COBRAProtein318 | -
R00897: O3-acetyl-L-serine:hydrogen-sulfide 2-amino-2-carboxyethyltransferase | Hydrogen sulfide + O-Acetyl-L-serine -> Acetate + L-Cysteine | cytoplasm | - | COBRAProtein37 and COBRAProtein158 and COBRAProtein251 | -
R03217: O-Acetyl-L-homoserine succinate-lyase | L-Cysteine + O-Acetyl-L-homoserine <-> Acetate + L-Cystathionine | cytoplasm | - | COBRAProtein159 and COBRAProtein160 | -
R08632: L-cystathionine cysteine-lyase | L-Cystathionine <-> L-Cysteine + 2-Aminobut-2-enoate | cytoplasm | - | COBRAProtein160 | -
R08637: 2-Aminobut-2-enoate aminohydrolase | H2O + 2-Aminobut-2-enoate <-> Ammonia + 2-Oxobutanoate | cytoplasm | - | - | -
R00892: L-cysteine:NAD+ oxidoreductase | NAD+ + 2 L-Cysteine <-> NADH + H+ + L-Cystine | cytoplasm | - | - | -
R01288: O4-succinyl-L-homoserine:hydrogen sulfide S-(3-amino-3-carboxypropyl)transferase | Hydrogen sulfide + O-Succinyl-L-homoserine -> Succinate + L-Homocysteine | cytoplasm | - | COBRAProtein252 | -
R02026: O-acetyl-L-homoserine acetate-lyase (L-homocysteine forming) | H+ + Thiosulfate + Thioredoxin + O-Acetyl-L-homoserine -> Acetate + Sulfite + L-Homocysteine + Thioredoxin disulfide | cytoplasm | - | COBRAProtein159 and COBRAProtein160 | -
R00586: acetyl-CoA:L-serine O-acetyltransferase | L-Serine + Acetyl_CoA <-> CoA + O-Acetyl-L-serine | cytoplasm | - | COBRAProtein533 | -
R00999: O-Succinyl-L-homoserine succinate-lyase | H2O + O-Succinyl-L-homoserine -> Ammonia + Succinate + 2-Oxobutanoate | cytoplasm | - | COBRAProtein159 and COBRAProtein160 | -